# Carbon metabolism - Halosimplex pelagicum
KEGG pathway hpel01200
Organism: Halosimplex pelagicum (Prokaryotes > Archaea > Methanobacteriota > Halosimplex)
Derived from the reference map by orthology, which does not show that the pathway is active here.
Class: Pathway map

Citrate cycle (TCA cycle, Krebs cycle) (module M00009, complete in this genome):
Step 1: Acetyl-CoA + Oxaloacetate <=> Citrate. Citrate + CoA <=> Acetyl-CoA + H2O + Oxaloacetate (R00351, EC 2.3.3.1, 2.3.3.5). Catalysed by citrate synthase: HZS54_15080; 2-methylcitrate synthase: HZS54_04010.
Step 2: Citrate => Isocitrate. Citrate <=> cis-Aconitate + H2O (R01325, EC 4.2.1.3). Catalysed by aconitate hydratase A / 2-methylisocitrate dehydratase: HZS54_00490. Then: Isocitrate <=> cis-Aconitate + H2O (R01900, EC 4.2.1.3). Catalysed by aconitate hydratase A / 2-methylisocitrate dehydratase: HZS54_00490. Alternatively: Citrate <=> Isocitrate (R01324, EC 4.2.1.3). Catalysed by aconitate hydratase A / 2-methylisocitrate dehydratase: HZS54_00490.
Step 3: Isocitrate => 2-Oxoglutarate. Isocitrate + NADP+ <=> Oxalosuccinate + NADPH + H+ (R01899, EC 1.1.1.42). Catalysed by isocitrate dehydrogenase: icd (HZS54_01375). Then: Oxalosuccinate <=> 2-Oxoglutarate + CO2 (R00268, EC 1.1.1.42). Catalysed by isocitrate dehydrogenase: icd. Alternatively: Isocitrate + NADP+ <=> 2-Oxoglutarate + CO2 + NADPH + H+ (R00267, EC 1.1.1.42). Catalysed by isocitrate dehydrogenase: icd.
Step 4: 2-Oxoglutarate + Enzyme N6-(lipoyl)lysine => [Dihydrolipoyllysine-residue succinyltransferase] S-succinyldihydrolipoyllysine. Reaction R00621 then R03316 or R01700. No gene is listed for this step.
Step 5: [Dihydrolipoyllysine-residue succinyltransferase] S-succinyldihydrolipoyllysine => Succinyl-CoA + Enzyme N6-(dihydrolipoyl)lysine. Reaction R02570. No gene is listed for this step.
Step 6: Enzyme N6-(dihydrolipoyl)lysine => Enzyme N6-(lipoyl)lysine. Enzyme N6-(dihydrolipoyl)lysine + NAD+ <=> Enzyme N6-(lipoyl)lysine + NADH + H+ (R07618, EC 1.8.1.4). Catalysed by dihydrolipoyl dehydrogenase: lpdA (HZS54_04375).
  Alternative to steps 4-5: 2-Oxoglutarate <=> Succinyl-CoA. 2 Reduced ferredoxin + Succinyl-CoA + CO2 + 2 H+ <=> 2 Oxidized ferredoxin + 2-Oxoglutarate + CoA (R01197, EC 1.2.7.11, 1.2.7.3). Catalysed by 2-oxoglutarate/2-oxoacid ferredoxin oxidoreductase subunit alpha: HZS54_22305; 2-oxoglutarate/2-oxoacid ferredoxin oxidoreductase subunit beta: HZS54_22300.
Step 7: Succinyl-CoA <=> Succinate. ATP + Succinate + CoA <=> ADP + Orthophosphate + Succinyl-CoA (R00405, EC 6.2.1.5). Catalysed by succinyl-CoA synthetase alpha subunit: sucD (HZS54_15135); succinyl-CoA synthetase beta subunit: sucC (HZS54_15130).
Step 8: Succinate <=> Fumarate. Quinone + Succinate <=> Hydroquinone + Fumarate (R02164, EC 1.3.5.1). Catalysed by succinate dehydrogenase flavoprotein subunit: HZS54_21255; succinate dehydrogenase iron-sulfur subunit: HZS54_21260; succinate dehydrogenase cytochrome b subunit: sdhC (HZS54_21270); succinate dehydrogenase membrane anchor subunit: HZS54_21265.
Step 9: Fumarate <=> (S)-Malate. (S)-Malate <=> Fumarate + H2O (R01082, EC 4.2.1.2). Catalysed by fumarate hydratase, class II: HZS54_00810.
Step 10: (S)-Malate <=> Oxaloacetate. (S)-Malate + NAD+ <=> Oxaloacetate + NADH + H+ (R00342, EC 1.1.1.37). Catalysed by malate dehydrogenase: HZS54_03735.

Glycolysis, core module involving three-carbon compounds (module M00002, complete in this genome):
Step 1: Glycerone phosphate <=> D-Glyceraldehyde 3-phosphate. D-Glyceraldehyde 3-phosphate <=> Glycerone phosphate (R01015, EC 5.3.1.1). Catalysed by triosephosphate isomerase (TIM): tpiA (HZS54_18250).
Step 2: D-Glyceraldehyde 3-phosphate <=> 3-Phospho-D-glyceroyl phosphate. D-Glyceraldehyde 3-phosphate + Orthophosphate + NAD+ <=> 3-Phospho-D-glyceroyl phosphate + NADH + H+ (R01061, EC 1.2.1.12, 1.2.1.59). Catalysed by glyceraldehyde 3-phosphate dehydrogenase (phosphorylating): gap (HZS54_25110); glyceraldehyde-3-phosphate dehydrogenase (NAD(P)+) (phosphorylating): HZS54_25145. Alternatively: D-Glyceraldehyde 3-phosphate + Orthophosphate + NADP+ <=> 3-Phospho-D-glyceroyl phosphate + NADPH + H+ (R01063, EC 1.2.1.59). Catalysed by glyceraldehyde-3-phosphate dehydrogenase (NAD(P)+) (phosphorylating): HZS54_25145.
Step 3: 3-Phospho-D-glyceroyl phosphate <=> 3-Phospho-D-glycerate. ATP + 3-Phospho-D-glycerate <=> ADP + 3-Phospho-D-glyceroyl phosphate (R01512, EC 2.7.2.3). Catalysed by phosphoglycerate kinase: HZS54_25125.
Step 4: 3-Phospho-D-glycerate <=> 2-Phospho-D-glycerate. 2-Phospho-D-glycerate <=> 3-Phospho-D-glycerate (R01518, EC 5.4.2.11, 5.4.2.12). Catalysed by 2,3-bisphosphoglycerate-independent phosphoglycerate mutase: HZS54_03620; 2,3-bisphosphoglycerate-dependent phosphoglycerate mutase: HZS54_02680, HZS54_19450.
Step 5: 2-Phospho-D-glycerate <=> Phosphoenolpyruvate. 2-Phospho-D-glycerate <=> Phosphoenolpyruvate + H2O (R00658, EC 4.2.1.11). Catalysed by enolase 1/2/3: eno (HZS54_23220).
Step 6: Phosphoenolpyruvate => Pyruvate. ATP + Pyruvate <=> ADP + Phosphoenolpyruvate (R00200, EC 2.7.1.40). Catalysed by pyruvate kinase: pyk (HZS54_19255).

Semi-phosphorylative Entner-Doudoroff pathway, gluconate => glycerate-3P (module M00308, complete in this genome):
Step 1: D-Gluconic acid => 2-Dehydro-3-deoxy-D-gluconate. D-Gluconic acid <=> 2-Dehydro-3-deoxy-D-gluconate + H2O (R01538, EC 4.2.1.140). Catalysed by gluconate/galactonate dehydratase: HZS54_02460, HZS54_19125.
Step 2: 2-Dehydro-3-deoxy-D-gluconate => 2-Dehydro-3-deoxy-6-phospho-D-gluconate. ATP + 2-Dehydro-3-deoxy-D-gluconate <=> ADP + 2-Dehydro-3-deoxy-6-phospho-D-gluconate (R01541, EC 2.7.1.178, 2.7.1.45). Catalysed by 2-dehydro-3-deoxygluconokinase: HZS54_19260, HZS54_25345.
Step 3: 2-Dehydro-3-deoxy-6-phospho-D-gluconate <=> D-Glyceraldehyde 3-phosphate + Pyruvate (R05605, EC 4.1.2.14, 4.1.2.55). Catalysed by 2-dehydro-3-deoxyphosphogluconate aldolase / (4S)-4-hydroxy-2-oxoglutarate aldolase: HZS54_07400.
Step 4: D-Glyceraldehyde 3-phosphate <=> 3-Phospho-D-glyceroyl phosphate. Reaction R01061 (gap, HZS54_25145), as in step 2 of module M00002. Alternatively: Reaction R01063 (HZS54_25145), as in step 2 of module M00002.
Step 5: 3-Phospho-D-glyceroyl phosphate <=> 3-Phospho-D-glycerate. Reaction R01512 (HZS54_25125), as in step 3 of module M00002.

Glycine cleavage system (module M00621, complete in this genome):
Step 1: Glycine + Lipoylprotein <=> [Protein]-S8-aminomethyldihydrolipoyllysine + CO2 (R03425, EC 1.4.4.2). Catalysed by glycine cleavage system P protein (glycine dehydrogenase) subunit 1: gcvPA (HZS54_24975); glycine cleavage system P protein (glycine dehydrogenase) subunit 2: gcvPB (HZS54_24980).
Step 2: [Protein]-S8-aminomethyldihydrolipoyllysine + Tetrahydrofolate <=> Dihydrolipoylprotein + 5,10-Methylenetetrahydrofolate + Ammonia (R04125, EC 2.1.2.10). Catalysed by glycine cleavage system T protein (aminomethyltransferase): gcvT (HZS54_23875), HZS54_25255.
Step 3: Dihydrolipoylprotein => Lipoylprotein. Dihydrolipoylprotein + NAD+ <=> Lipoylprotein + NADH + H+ (R03815, EC 1.8.1.4). Catalysed by dihydrolipoyl dehydrogenase: lpdA.
Step 4: From the substrate of step 2: Glycine + Tetrahydrofolate => Ammonia + 5,10-Methylenetetrahydrofolate. Glycine + Tetrahydrofolate + NAD+ <=> 5,10-Methylenetetrahydrofolate + Ammonia + CO2 + NADH + H+ (R01221, EC 1.4.1.27). Catalysed by glycine cleavage system P protein (glycine dehydrogenase) subunit 1: gcvPA; glycine cleavage system P protein (glycine dehydrogenase) subunit 2: gcvPB; dihydrolipoyl dehydrogenase: lpdA; glycine cleavage system T protein (aminomethyltransferase): gcvT, HZS54_25255; glycine cleavage system H protein: gcvH (HZS54_23870).

Propanoyl-CoA metabolism, propanoyl-CoA => succinyl-CoA (module M00741, complete in this genome):
Step 1: Propanoyl-CoA => (S)-Methylmalonyl-CoA. ATP + Propanoyl-CoA + HCO3- <=> ADP + Orthophosphate + (S)-Methylmalonyl-CoA (R01859, EC 6.4.1.3). Catalysed by acetyl-CoA/propionyl-CoA/long-chain acyl-CoA carboxylase, biotin carboxylase, biotin carboxyl carrier protein: HZS54_22175; acetyl-CoA/propionyl-CoA carboxylase carboxyl transferase subunit: HZS54_18650, HZS54_22140; acetyl-CoA/propionyl-CoA carboxylase, PccX subunit: HZS54_18645.
Step 2: (S)-Methylmalonyl-CoA => (R)-Methylmalonyl-CoA. (R)-Methylmalonyl-CoA <=> (S)-Methylmalonyl-CoA (R02765, EC 5.1.99.1). Catalysed by methylmalonyl-CoA/ethylmalonyl-CoA epimerase: mce (HZS54_20840).
Step 3: (R)-Methylmalonyl-CoA <=> Succinyl-CoA (R00833, EC 5.4.99.2). Catalysed by methylmalonyl-CoA mutase, N-terminal domain: HZS54_14430, HZS54_20835; methylmalonyl-CoA mutase, C-terminal domain: HZS54_13575.

Cysteine biosynthesis, serine => cysteine (module M00021, complete in this genome):
Step 1: L-Serine => O-Acetyl-L-serine. L-Serine + Acetyl-CoA <=> O-Acetyl-L-serine + CoA (R00586, EC 2.3.1.30). Catalysed by serine O-acetyltransferase: cysE (HZS54_21300).
Step 2: O-Acetyl-L-serine + Hydrogen sulfide => L-Cysteine. O-Acetyl-L-serine + Hydrogen sulfide <=> L-Cysteine + Acetate (R00897, EC 2.5.1.47). Catalysed by cysteine synthase: HZS54_19570.

Dicarboxylate-hydroxybutyrate cycle (module M00374, partly present):
Step 1: Acetyl-CoA <=> Pyruvate. 2 Reduced ferredoxin + Acetyl-CoA + CO2 + 2 H+ <=> 2 Oxidized ferredoxin + Pyruvate + CoA (R01196, EC 1.2.7.1, 1.2.7.11). Catalysed by pyruvate ferredoxin oxidoreductase alpha subunit: HZS54_14380; pyruvate ferredoxin oxidoreductase beta subunit: HZS54_14385; 2-oxoglutarate/2-oxoacid ferredoxin oxidoreductase subunit alpha: HZS54_22305; 2-oxoglutarate/2-oxoacid ferredoxin oxidoreductase subunit beta: HZS54_22300.
Step 2: Pyruvate => Phosphoenolpyruvate. ATP + Pyruvate + H2O <=> AMP + Phosphoenolpyruvate + Orthophosphate (R00199, EC 2.7.9.2). Catalysed by pyruvate, water dikinase: ppsA (HZS54_09950).
Step 3: Phosphoenolpyruvate => Oxaloacetate. Orthophosphate + Oxaloacetate <=> H2O + Phosphoenolpyruvate + CO2 (R00345, EC 4.1.1.31). Catalysed by phosphoenolpyruvate carboxylase: ppc (HZS54_19205).
Step 4: Oxaloacetate <=> (S)-Malate. Reaction R00342 (HZS54_03735), as in step 10 of module M00009.
Step 5: (S)-Malate <=> Fumarate. Reaction R01082 (HZS54_00810), as in step 9 of module M00009.
Step 6: Fumarate <=> Succinate. Reaction R02164 (HZS54_21255, HZS54_21260, sdhC, HZS54_21265), as in step 8 of module M00009.
Step 7: Succinate <=> Succinyl-CoA. Reaction R00405 (sucD, sucC), as in step 7 of module M00009.
Step 8: Succinyl-CoA => Succinate semialdehyde. Reaction R09280. No gene is listed for this step.
Step 9: Succinate semialdehyde <=> 4-Hydroxybutanoic acid. Reaction R09281. No gene is listed for this step.
Step 10: 4-Hydroxybutanoic acid => 4-Hydroxybutyryl-CoA. Reaction R09279. No gene is listed for this step.
Step 11: 4-Hydroxybutyryl-CoA <=> Crotonoyl-CoA. Reaction R10782. No gene is listed for this step.
Step 12: Crotonoyl-CoA <=> (S)-3-Hydroxybutanoyl-CoA. (S)-3-Hydroxybutanoyl-CoA <=> Crotonoyl-CoA + H2O (R03026, EC 4.2.1.150, 4.2.1.17). Catalysed by short-chain-enoyl-CoA hydratase: HZS54_18740; enoyl-CoA hydratase / 3-hydroxyacyl-CoA dehydrogenase: HZS54_21310.
Step 13: (S)-3-Hydroxybutanoyl-CoA <=> Acetoacetyl-CoA. (S)-3-Hydroxybutanoyl-CoA + NAD+ <=> Acetoacetyl-CoA + NADH + H+ (R01975, EC 1.1.1.35). Catalysed by enoyl-CoA hydratase / 3-hydroxyacyl-CoA dehydrogenase: HZS54_21310.
Step 14: Acetoacetyl-CoA <=> Acetyl-CoA. 2 Acetyl-CoA <=> CoA + Acetoacetyl-CoA (R00238, EC 2.3.1.9). Catalysed by acetyl-CoA C-acetyltransferase: HZS54_13595, HZS54_18640, HZS54_23355.

Glycolysis (Embden-Meyerhof pathway), glucose => pyruvate (module M00001, partly present):
Step 1: alpha-D-Glucose => alpha-D-Glucose 6-phosphate. ATP + alpha-D-Glucose <=> ADP + alpha-D-Glucose 6-phosphate (R01786, EC 2.7.1.2). Catalysed by glucokinase: HZS54_19250.
Step 2: alpha-D-Glucose 6-phosphate <=> D-Fructose 6-phosphate (R13199, EC 5.3.1.9). Catalysed by glucose-6-phosphate isomerase: HZS54_05200.
Step 3: D-Fructose 6-phosphate => D-Fructose 1,6-bisphosphate. Reaction R00756 or R05805. No gene is listed for this step.
Step 4: D-Fructose 1,6-bisphosphate <=> Glycerone phosphate + D-Glyceraldehyde 3-phosphate (R01068, EC 4.1.2.13). Catalysed by fructose-bisphosphate aldolase, class I: HZS54_13745; fructose-bisphosphate aldolase / 2-amino-3,7-dideoxy-D-threo-hept-6-ulosonate synthase: HZS54_13385.
Step 5: Glycerone phosphate <=> D-Glyceraldehyde 3-phosphate. Reaction R01015 (tpiA), as in step 1 of module M00002.
Step 6: D-Glyceraldehyde 3-phosphate <=> 3-Phospho-D-glyceroyl phosphate. Reaction R01061 (gap, HZS54_25145), as in step 2 of module M00002. Alternatively: Reaction R01063 (HZS54_25145), as in step 2 of module M00002.
Step 7: 3-Phospho-D-glyceroyl phosphate <=> 3-Phospho-D-glycerate. Reaction R01512 (HZS54_25125), as in step 3 of module M00002.
Step 8: 3-Phospho-D-glycerate <=> 2-Phospho-D-glycerate. Reaction R01518 (HZS54_03620, HZS54_02680, HZS54_19450), as in step 4 of module M00002.
Step 9: 2-Phospho-D-glycerate <=> Phosphoenolpyruvate. Reaction R00658 (eno), as in step 5 of module M00002.
Step 10: Phosphoenolpyruvate => Pyruvate. Reaction R00200 (pyk), as in step 6 of module M00002.

Methylaspartate cycle (module M00740, partly present):
Step 1: Oxaloacetate + Acetyl-CoA <=> Citrate. Reaction R00351 (HZS54_15080, HZS54_04010), as in step 1 of module M00009.
Step 2: Citrate => cis-Aconitate. Reaction R01325 (HZS54_00490), as in step 2 of module M00009.
Step 3: cis-Aconitate => Isocitrate. Reaction R01900 (HZS54_00490), as in step 2 of module M00009.
Step 4: Isocitrate => Oxalosuccinate. Reaction R01899 (icd), as in step 3 of module M00009.
Step 5: Oxalosuccinate => 2-Oxoglutarate. Reaction R00268 (icd), as in step 3 of module M00009.
Step 6: 2-Oxoglutarate <=> L-Glutamate. L-Glutamate + NADP+ + H2O <=> 2-Oxoglutarate + Ammonia + NADPH + H+ (R00248, EC 1.4.1.3). Catalysed by glutamate dehydrogenase (NAD(P)+): HZS54_09410, HZS54_10820, HZS54_12715, HZS54_14005, HZS54_21235.
Step 7: L-Glutamate => L-threo-3-Methylaspartate. L-threo-3-Methylaspartate <=> L-Glutamate (R00262, EC 5.4.99.1). Catalysed by methylaspartate mutase sigma subunit: HZS54_23505; methylaspartate mutase epsilon subunit: HZS54_23500.
Step 8: L-threo-3-Methylaspartate => Mesaconate. L-threo-3-Methylaspartate <=> Mesaconate + Ammonia (R03696, EC 4.3.1.2). Catalysed by methylaspartate ammonia-lyase: HZS54_23495.
Step 9: Mesaconate => 2-Methylfumaryl-CoA. Succinyl-CoA + Mesaconate <=> Succinate + 2-Methylfumaryl-CoA (R10904, EC 2.8.3.26). Catalysed by succinyl-CoA:mesaconate CoA transferase: HZS54_23510.
Step 10: 2-Methylfumaryl-CoA <=> L-erythro-3-Methylmalyl-CoA. L-erythro-3-Methylmalyl-CoA <=> 2-Methylfumaryl-CoA + H2O (R05076, EC 4.2.1.148). Catalysed by 2-methylfumaryl-CoA hydratase: HZS54_23490.
Step 11: L-erythro-3-Methylmalyl-CoA <=> Glyoxylate. Propanoyl-CoA + Glyoxylate <=> L-erythro-3-Methylmalyl-CoA (R00934, EC 4.1.3.24). Catalysed by beta-methylmalyl-CoA/(S)-malyl-CoA lyase: HZS54_23485.
Step 12: Glyoxylate + Acetyl-CoA <=> L-Malyl-CoA. Reaction R00473. No gene is listed for this step.
Step 13: L-Malyl-CoA => (S)-Malate. Reaction R10612. No gene is listed for this step.
Step 14: (S)-Malate <=> Oxaloacetate. Reaction R00342 (HZS54_03735), as in step 10 of module M00009.

Pentose phosphate pathway, oxidative phase, glucose-6P => ribulose-5P (module M00006, partly present):
Step 1: beta-D-Glucose 6-phosphate => D-Glucono-1,5-lactone 6-phosphate. beta-D-Glucose 6-phosphate + NAD+ <=> D-Glucono-1,5-lactone 6-phosphate + NADH + H+ (R10907, EC 1.1.1.388). Catalysed by NAD+ dependent glucose-6-phosphate dehydrogenase: HZS54_00365, HZS54_10485, HZS54_25135.
Step 2: D-Glucono-1,5-lactone 6-phosphate => 6-Phospho-D-gluconate. Reaction R02035. No gene is listed for this step.
Step 3: 6-Phospho-D-gluconate => D-Ribulose 5-phosphate. 6-Phospho-D-gluconate + NADP+ <=> D-Ribulose 5-phosphate + CO2 + NADPH + H+ (R01528, EC 1.1.1.44). Catalysed by 6-phosphogluconate dehydrogenase: gnd (HZS54_07150). Alternatively: 6-Phospho-D-gluconate + NAD+ <=> D-Ribulose 5-phosphate + CO2 + NADH + H+ (R10221, EC 1.1.1.343). Catalysed by 6-phosphogluconate dehydrogenase: gnd.

Serine biosynthesis, glycerate-3P => serine (module M00020, partly present):
Step 1: 3-Phospho-D-glycerate => 3-Phosphonooxypyruvate. 3-Phospho-D-glycerate + NAD+ <=> 3-Phosphonooxypyruvate + NADH + H+ (R01513, EC 1.1.1.95). Catalysed by D-3-phosphoglycerate dehydrogenase / 2-oxoglutarate reductase: HZS54_03890, HZS54_24965.
Step 2: 3-Phosphonooxypyruvate => O-Phospho-L-serine. Reaction R04173. No gene is listed for this step.
Step 3: O-Phospho-L-serine => L-Serine. O-Phospho-L-serine + H2O <=> L-Serine + Orthophosphate (R00582, EC 3.1.3.3). Catalysed by phosphoserine phosphatase: serB (HZS54_03790).

Further reactions:
  Acetyl-CoA => Malonyl-CoA. ATP + Acetyl-CoA + HCO3- <=> ADP + Orthophosphate + Malonyl-CoA (R00742, EC 6.4.1.2). Catalysed by acetyl-CoA/propionyl-CoA/long-chain acyl-CoA carboxylase, biotin carboxylase, biotin carboxyl carrier protein: HZS54_22175; acetyl-CoA/propionyl-CoA carboxylase carboxyl transferase subunit: HZS54_18650, HZS54_22140; acetyl-CoA/propionyl-CoA carboxylase, PccX subunit: HZS54_18645.
  (R)-3-Hydroxybutanoyl-CoA <=> Crotonoyl-CoA. (R)-3-Hydroxybutanoyl-CoA <=> Crotonoyl-CoA + H2O (R03027, EC 4.2.1.55). Catalysed by 3-hydroxybutyryl-CoA dehydratase: HZS54_07765.
  (2S)-Ethylmalonyl-CoA <=> (2R)-Ethylmalonyl-CoA (R09979, EC 5.1.99.1). Catalysed by methylmalonyl-CoA/ethylmalonyl-CoA epimerase: mce.
  D-Fructose 1,6-bisphosphate => D-Fructose 6-phosphate. D-Fructose 1,6-bisphosphate + H2O <=> D-Fructose 6-phosphate + Orthophosphate (R00762, EC 3.1.3.11). Catalysed by fructose-1,6-bisphosphatase I: HZS54_13750.
  D-Erythrose 4-phosphate + Glycerone phosphate => Sedoheptulose 1,7-bisphosphate. Sedoheptulose 1,7-bisphosphate <=> Glycerone phosphate + D-Erythrose 4-phosphate (R01829, EC 4.1.2.13). Catalysed by fructose-bisphosphate aldolase, class I: HZS54_13745.
  D-Ribose 5-phosphate <=> D-Ribulose 5-phosphate (R01056, EC 5.3.1.6). Catalysed by ribose 5-phosphate isomerase A: rpiA (HZS54_00170).
  Glycine => L-Serine. 5,10-Methylenetetrahydrofolate + Glycine + H2O <=> Tetrahydrofolate + L-Serine (R00945, EC 2.1.2.1). Catalysed by glycine hydroxymethyltransferase: HZS54_21860.
  5-Formyl-5,6,7,8-tetrahydromethanopterin <=> 5,10-Methenyltetrahydromethanopterin. 5,10-Methenyltetrahydromethanopterin + H2O <=> 5-Formyl-5,6,7,8-tetrahydromethanopterin + H+ (R03464, EC 3.5.4.27). Catalysed by methenyltetrahydromethanopterin cyclohydrolase: HZS54_16640.
  5,10-Methylenetetrahydromethanopterin => 5-Methyl-5,6,7,8-tetrahydromethanopterin. 5,10-Methylenetetrahydromethanopterin + Reduced coenzyme F420 <=> 5-Methyl-5,6,7,8-tetrahydromethanopterin + Coenzyme F420 (R04464, EC 1.5.98.2). Catalysed by 5,10-methylenetetrahydromethanopterin reductase: HZS54_01595.
  Acetate => Acetyl-CoA. ATP + Acetate + CoA <=> AMP + Diphosphate + Acetyl-CoA (R00235, EC 6.2.1.1). Catalysed by acetyl-CoA synthetase: HZS54_14480, acs (HZS54_14490), HZS54_22555.
  10-Formyltetrahydrofolate => 5,10-Methenyltetrahydrofolate. 5,10-Methenyltetrahydrofolate + H2O <=> 10-Formyltetrahydrofolate + H+ (R01655, EC 3.5.4.9). Catalysed by methylenetetrahydrofolate dehydrogenase (NADP+) / methenyltetrahydrofolate cyclohydrolase: folD (HZS54_21005).
  5,10-Methenyltetrahydrofolate => 5,10-Methylenetetrahydrofolate. 5,10-Methylenetetrahydrofolate + NADP+ <=> 5,10-Methenyltetrahydrofolate + NADPH (R01220, EC 1.5.1.5). Catalysed by methylenetetrahydrofolate dehydrogenase (NADP+) / methenyltetrahydrofolate cyclohydrolase: folD.
  Propanoyl-CoA => Propenoyl-CoA. Electron-transferring flavoprotein + Propanoyl-CoA <=> Reduced electron-transferring flavoprotein + Propenoyl-CoA (R04432, EC 1.3.8.1). Catalysed by butyryl-CoA dehydrogenase: HZS54_21305.
  Oxaloacetate => Phosphoenolpyruvate. ATP + Oxaloacetate <=> ADP + Phosphoenolpyruvate + CO2 (R00341, EC 4.1.1.49). Catalysed by phosphoenolpyruvate carboxykinase (ATP): HZS54_21760.
  (S)-Malate <=> Pyruvate + CO2. (S)-Malate + NADP+ <=> Pyruvate + CO2 + NADPH + H+ (R00216, EC 1.1.1.40). Catalysed by malate dehydrogenase (oxaloacetate-decarboxylating)(NADP+): HZS54_14145, HZS54_19865.
  D-Ribose 5-phosphate <=> 5-Phospho-alpha-D-ribose 1-diphosphate. ATP + D-Ribose 5-phosphate <=> AMP + 5-Phospho-alpha-D-ribose 1-diphosphate (R01049, EC 2.7.6.1). Catalysed by ribose-phosphate pyrophosphokinase: prs (HZS54_03180).
  (Z)-But-2-ene-1,2,3-tricarboxylate <=> (2S,3R)-3-Hydroxybutane-1,2,3-tricarboxylate. (2S,3R)-3-Hydroxybutane-1,2,3-tricarboxylate <=> (Z)-But-2-ene-1,2,3-tricarboxylate + H2O (R04425, EC 4.2.1.99). Catalysed by aconitate hydratase A / 2-methylisocitrate dehydratase: HZS54_00490.
  Pyruvate => Acetyl-CoA. Pyruvate + CoA + NAD+ <=> Acetyl-CoA + CO2 + NADH + H+ (R00209, EC 1.2.1.104). Catalysed by pyruvate dehydrogenase E1 component subunit alpha: pdhA (HZS54_04395), HZS54_07995, pdhA (HZS54_22170); pyruvate dehydrogenase E1 component subunit beta: HZS54_04390; dihydrolipoyl dehydrogenase: lpdA; pyruvate dehydrogenase E2 component (dihydrolipoyllysine-residue acetyltransferase): HZS54_04385.
  Butanoyl-CoA => Crotonoyl-CoA. Butanoyl-CoA + FAD <=> FADH2 + Crotonoyl-CoA (R01175, EC 1.3.8.1). Catalysed by butyryl-CoA dehydrogenase: HZS54_21305.
  (S)-3-Hydroxybutanoyl-CoA <=> Acetoacetyl-CoA. (S)-3-Hydroxybutanoyl-CoA + NADP+ <=> Acetoacetyl-CoA + NADPH + H+ (R01976, EC 1.1.1.157). Catalysed by 3-hydroxybutyryl-CoA dehydrogenase: HZS54_13740, HZS54_20850.
  2-Oxoglutarate => Succinyl-CoA. 2-Oxoglutarate + CoA + NAD+ <=> Succinyl-CoA + CO2 + NADH + H+ (R08549, EC 1.2.1.105). Catalysed by dihydrolipoyl dehydrogenase: lpdA.
  alpha-D-Glucose 6-phosphate <=> beta-D-Fructose 6-phosphate (R02740, EC 5.3.1.9). Catalysed by glucose-6-phosphate isomerase: HZS54_05200.
  L-Serine => Ammonia + Pyruvate. L-Serine <=> Pyruvate + Ammonia (R00220, EC 4.3.1.19). Catalysed by threonine dehydratase: HZS54_03980, HZS54_06930.

Other genes on the map:
  HZS54_18670: glucose 1-dehydrogenase [K22969; EC 1.1.1.47]

Modules complete in this genome:
  Cysteine biosynthesis, serine => cysteine (M00021)
  Citrate cycle, first carbon oxidation, oxaloacetate => 2-oxoglutarate (M00010)
  Citrate cycle, second carbon oxidation, 2-oxoglutarate => oxaloacetate (M00011)
  Glycolysis, core module involving three-carbon compounds (M00002)
  PRPP biosynthesis, ribose-5P => PRPP (M00005)
  Citrate cycle (TCA cycle, Krebs cycle) (M00009)
  Propanoyl-CoA metabolism, propanoyl-CoA => succinyl-CoA (M00741)
  Glycine cleavage system (M00621)
  CAM (Crassulacean acid metabolism), dark (M00168)
  Pyruvate oxidation, pyruvate => acetyl-CoA (M00307)
  Semi-phosphorylative Entner-Doudoroff pathway, gluconate => glycerate-3P (M00308)
